One subsystem of KBase model GCF_001610975.1, a genome-scale metabolic model of Sphingopyxis terrae subsp. terrae NBRC 15098: 9 reactions and 10 genes.
The model file names no subsystems; reactions are grouped by the subsystem or pathway that their identifiers have in BiGG, VMH, KEGG or MetaCyc, so a group may be only a fragment of its pathway.

- 6-Phospho-D-gluconate → H2O + 2-Keto-3-deoxy-6-phosphogluconate in the cytosol. 6-Phospho-D-gluconate hydro-lyase(2-dehydro-3-deoxy-6-phospho-D-gluconate-forming) (EC 4.2.1.12), encoded by AOA14_RS03485.
- 2-Keto-3-deoxy-6-phosphogluconate ⇌ Pyruvate + Glyceraldehyde3-phosphate in the cytosol. 2-dehydro-3-deoxy-D-gluconate-6-phosphate D-glyceraldehyde-3-phosphate-lyase (EC 4.1.2.-, 4.1.2.14), encoded by AOA14_RS03480.
- Glyceraldehyde3-phosphate + Sedoheptulose7-phosphate ⇌ D-fructose-6-phosphate + D-Erythrose4-phosphate in the cytosol. sedoheptulose-7-phosphate:D-glyceraldehyde-3-phosphate glyceronetransferase (EC 2.2.1.2), encoded by AOA14_RS11420.
- Glyceraldehyde3-phosphate + Sedoheptulose7-phosphate ⇌ ribose-5-phosphate + D-Xylulose5-phosphate in the cytosol. Sedoheptulose-7-phosphate:D-glyceraldehyde-3-phosphate glycolaldehyde transferase (EC 2.2.1.1), encoded by AOA14_RS15215.
- ribose-5-phosphate ⇌ D-Ribulose5-phosphate in the cytosol. D-ribose-5-phosphate aldose-ketose-isomerase (EC 5.3.1.6), encoded by AOA14_RS14150.
- D-Ribulose5-phosphate ⇌ D-Xylulose5-phosphate in the cytosol. D-Ribulose-5-phosphate 3-epimerase (EC 5.1.3.1), encoded by AOA14_RS08970.
- ATP + ribose-5-phosphate ⇌ AMP + H+ + PRPP in the cytosol. ATP:D-ribose-5-phosphate diphosphotransferase (EC 2.7.6.1), encoded by AOA14_RS07700.
- ATP + 2-keto-3-deoxygluconate ⇌ ADP + H+ + 2-Keto-3-deoxy-6-phosphogluconate in the cytosol. ATP:2-dehydro-3-deoxy-D-gluconate 6-phosphotransferase (EC 2.7.1.178, 2.7.1.45), encoded by AOA14_RS10780 and AOA14_RS11300.
- NADP + beta-D-Glucose 6-phosphate ⇌ NADPH + H+ + 6-phospho-D-glucono-1-5-lactone in the cytosol. beta-D-Glucose-6-phosphate:NADP+ 1-oxoreductase (EC 1.1.1.49), encoded by AOA14_RS03490.

Genes: AOA14_RS03480, AOA14_RS14150, AOA14_RS03485, AOA14_RS10780, AOA14_RS11300, AOA14_RS08970, AOA14_RS11420, AOA14_RS07700, AOA14_RS15215, AOA14_RS03490

Subsystem: Pentose phosphate pathway